Path2Models BMID000000141860: One carbon pool by folate
Organism: Acidovorax avenae (strain ATCC 19860 / DSM 7227 / JCM 20985 / NCPPB 1011)
24 reactions and 14 genes.
The model assigns no subsystems; reactions are grouped by the KEGG pathway of their KEGG reaction, so a group may be only a fragment of its pathway. Arrows are two-way because the pipeline did not curate directions.

reaction | equation | compartment | EC | gene rule | PMID
5,10-Methylenetetrahydrofolate:dUMP C-methyltransferase | (6R)-5,10-methylenetetrahydrofolate + dUMP ⇌ dTMP + dihydrofolate(2-) | intracellular | 2.1.1.45 | ACAV_RS07315 | -
5,6,7,8-tetrahydrofolate:NAD+ oxidoreductase | H(+) + NADH(2-) + dihydrofolate(2-) ⇌ (6S)-5,6,7,8-tetrahydrofolate + NAD(+) | intracellular | 1.5.1.3 | ACAV_RS07305 | -
dihydrofolate:NAD+ oxidoreductase | H(+) + NADH(2-) + folate ⇌ dihydrofolate(2-) + NAD(+) | intracellular | 1.5.1.3 | ACAV_RS07305 | -
5,6,7,8-tetrahydrofolate:NADP+ oxidoreductase | H(+) + dihydrofolate(2-) + NADPH ⇌ NADP(+) + (6S)-5,6,7,8-tetrahydrofolate | intracellular | 1.5.1.3 | ACAV_RS07305 | -
dihydrofolate:NADP+ oxidoreductase | H(+) + NADPH + folate ⇌ dihydrofolate(2-) + NADP(+) | intracellular | 1.5.1.3 | ACAV_RS07305 | -
5-methyltetrahydrofolate:NADP+ oxidoreductase | H(+) + (6R)-5,10-methylenetetrahydrofolate + NADPH ⇌ 5-methyltetrahydrofolate(2-) + NADP(+) | intracellular | 1.5.1.20, 1.7.99.5 | metF | -
5-Methyltetrahydrofolate:L-homocysteine S-methyltransferase | L-methionine zwitterion + (6S)-5,6,7,8-tetrahydrofolate ⇌ homocysteine zwitterion + 5-methyltetrahydrofolate(2-) | intracellular | 2.1.1.13, 2.1.1.14 | ACAV_RS01005 or metH or ACAV_RS12260 | -
5-methyltetrahydrofolate:NAD+ oxidoreductase | H(+) + NADH(2-) + (6R)-5,10-methylenetetrahydrofolate ⇌ 5-methyltetrahydrofolate(2-) + NAD(+) | intracellular | 1.5.1.20 | metF | -
5-methyltetrahydrofolate:ferredoxin oxidoreductase | 2 H(+) + 2 reduced ferredoxin + (6R)-5,10-methylenetetrahydrofolate ⇌ 2 oxidized ferredoxin + 5-methyltetrahydrofolate(2-) | intracellular | 1.5.7.1 | metF | -
5,6,7,8-tetrahydrofolate:NAD+ oxidoreductase | 2 H(+) + 2 NADH(2-) + folate ⇌ (6S)-5,6,7,8-tetrahydrofolate + 2 NAD(+) | intracellular | 1.5.1.3 | ACAV_RS07305 | -
5,10-methylenetetrahydrofolate:NAD+ oxidoreductase | (6R)-5,10-methylenetetrahydrofolate + NAD(+) ⇌ NADH(2-) + (6R)-5,10-methenyltetrahydrofolate | intracellular | 1.5.1.15, 1.5.1.5 | folD | -
R04326 | H2O + N(1)-(5-phospho-D-ribosyl)glycinamide(1-) + (6R)-5,10-methenyltetrahydrofolate ⇌ 2 H(+) + N(2)-formyl-N(1)-(5-phospho-D-ribosyl)glycinamide(2-) + (6S)-5,6,7,8-tetrahydrofolate | intracellular | 2.1.2.2 | purN or purT | -
10-Formyltetrahydrofolate:5'-phosphoribosylglycinamide formyltransferase | H(+) + N(2)-formyl-N(1)-(5-phospho-D-ribosyl)glycinamide(2-) + (6S)-5,6,7,8-tetrahydrofolate ⇌ 10-formyltetrahydrofolate(2-) + N(1)-(5-phospho-D-ribosyl)glycinamide(1-) | intracellular | 2.1.2.2 | purN or purT or purH | -
10-Formyltetrahydrofolate:5'-phosphoribosyl-5-amino-4-imidazolecarboxamide formyltransferase | 10-formyltetrahydrofolate(2-) + 5-amino-1-(5-phospho-D-ribosyl)imidazole-4-carboxamide(2-) ⇌ 5-formamido-1-(5-phospho-D-ribosyl)imidazole-4-carboxamide(2-) + (6S)-5,6,7,8-tetrahydrofolate | intracellular | 2.1.2.3 | purH or purN or purT | -
5,10-Methylenetetrahydrofolate:glycine hydroxymethyltransferase | (6R)-5,10-methylenetetrahydrofolate + H2O + glycine ⇌ L-serine + (6S)-5,6,7,8-tetrahydrofolate | intracellular | 2.1.2.1 | glyA or gcvT | -
S-aminomethyldihydrolipoylprotein:(6S)-tetrahydrofolate aminomethyltransferase (ammonia-forming) | NH4(+) + dihydrolipoylprotein + (6R)-5,10-methylenetetrahydrofolate ⇌ (6S)-5,6,7,8-tetrahydrofolate + S(8)-aminomethyldihydrolipoylprotein | intracellular | 2.1.2.10 | gcvT or glyA | -
10-Formyltetrahydrofolate amidohydrolase | H2O + 10-formyltetrahydrofolate(2-) ⇌ H(+) + formate + (6S)-5,6,7,8-tetrahydrofolate | intracellular | 3.5.1.10 | purU | -
Formate:tetrahydrofolate ligase (ADP-forming) | ATP + formate + (6S)-5,6,7,8-tetrahydrofolate ⇌ 10-formyltetrahydrofolate(2-) + ADP + phosphate | intracellular | 3.5.4.9, 6.3.4.3 | purH or purN or purT | -
5,10-Methenyltetrahydrofolate 5-hydrolase (decyclizing) | H2O + (6R)-5,10-methenyltetrahydrofolate ⇌ H(+) + 10-formyltetrahydrofolate(2-) | intracellular | 3.5.4.9, 6.3.4.3 | folD | -
10-Formyltetrahydrofolate:L-methionyl-tRNA N-formyltransferase | (6S)-5,6,7,8-tetrahydrofolate + N-formylmethionyl-tRNA(fMet) ⇌ 10-formyltetrahydrofolate(2-) + Met-tRNA(Met) | intracellular | 2.1.2.9 | fmt | -
5,6,7,8-tetrahydrofolate:NADP+ oxidoreductase | 2 H(+) + 2 NADPH + folate ⇌ 2 NADP(+) + (6S)-5,6,7,8-tetrahydrofolate | intracellular | 1.5.1.3 | ACAV_RS07305 | -
5,10-methylenetetrahydrofolate:NADP+ oxidoreductase | (6R)-5,10-methylenetetrahydrofolate + NADP(+) ⇌ (6R)-5,10-methenyltetrahydrofolate + NADPH | intracellular | 1.5.1.5 | folD | -
S-Aminomethyldihydrolipoylprotein:(6S)-tetrahydrofolate aminomethyltransferase (ammonia-forming) | H2O + (6R)-5,10-methenyltetrahydrofolate ⇌ H(+) + 5-Formyltetrahydrofolate | intracellular | 2.1.2.10 | gcvT | -
5,10-Methylenetetrahydrofolate:D-alanine 2-hydroxymethyltransferase | D-alanine zwitterion + (6R)-5,10-methylenetetrahydrofolate + H2O ⇌ 2-methylserine zwitterion + (6S)-5,6,7,8-tetrahydrofolate | intracellular | 2.1.2.7 | gcvT or glyA | -

Genes: purN, purT, purH, ACAV_RS07315, glyA, gcvT, ACAV_RS01005, metH, ACAV_RS12260, purU, ACAV_RS07305, metF, folD, fmt